O-glycan degradation in Klebsiella pneumoniae UHKPC26
Subsystem of AGORA2 Klebsiella pneumoniae UHKPC26, a genome-scale metabolic model of Klebsiella pneumoniae UHKPC26, version 2.01. It holds 5 reactions and 7 genes.
Reactions are grouped by the subsystem they have in other AGORA2 strains.

- CMP-N-acetyl-beta-neuraminate(2-) + ganglioside GM1 ⇌ CMP + GD1b + H+ in the cytoplasm. GD1b synthase, encoded by WP_004144656.1 or HK34_RS07285.
- N-Acetyl-D-galactosaminyl-1,4-beta-N-acetylneuraminyl-2,3-alpha-D- galactosyl-1,4-beta-D-glucosylceramide + CMP-N-acetyl-beta-neuraminate(2-) ⇌ CMP + GD2 + H+ in the cytoplasm. GD2 synthase, encoded by WP_004144656.1 or HK34_RS07285.
- CMP-N-acetyl-beta-neuraminate(2-) + GT1a ⇌ CMP + GQ1 + H+ in the cytoplasm. GQ1 synthase, encoded by WP_004144656.1 or HK34_RS07285.
- CMP-N-acetyl-beta-neuraminate(2-) + N-acetylneuraminosyl-D-galactosyl-N-acetyl-D-galactosaminyl-(N-acetylneuraminosyl)-D-galactosyl-D-glucosylceramide dianion ⇌ CMP + GT1b + H+ in the cytoplasm. GT1b synthase, encoded by HK34_RS07285 or WP_004144656.1.
- GT1b + H2O → N-acetylneuraminate + GD1b in the cytoplasm. Sialidase, Cytosol (Neu2), encoded by HK34_RS09725 or HK34_RS19305 or WP_002912825.1 or WP_004151964.1 or HK34_RS20165.

Genes: WP_004144656.1, HK34_RS07285, HK34_RS09725, HK34_RS19305, WP_002912825.1, WP_004151964.1, HK34_RS20165